# RNA degradation - Clostridium perfringens 13
KEGG pathway cpe03018
Organism: Clostridium perfringens 13 (Prokaryotes > Bacteria > Clostridia > Clostridium)
Genes are placed on KEGG's reference pathway by orthology. The organism may not use every step.
Class: Genetic Information Processing > Folding, sorting and degradation

## Genes
* CPE1299: enolase [K01689; EC 4.2.1.11]
* CPE1680: polyribonucleotide nucleotidyltransferase [K00962; EC 2.7.7.8]
* CPE1296: ribonuclease R [K12573; EC 3.1.13.1]
* CPE0862: probable ATP-dependent RNA helicase [K05592; EC 5.6.2.7]
* CPE1396: ATP-dependent RNA helicase [K05592; EC 5.6.2.7]
* CPE0343: ATP-dependent DNA helicase [K03654; EC 5.6.2.4]
* CPE1335: ATP-dependent DNA helicase [K03654; EC 5.6.2.4]
* CPE2207: transcription terminator Rho factor [K03628]
* CPE1672: conserved hypothetical protein [K18682; EC 3.1.-.-]
* CPE1775: conserved hypothetical protein [K12574; EC 3.1.-.-]
* CPE0361: phosphofructokinase [K00850; EC 2.7.1.11]
* CPE2033: heat shock protein HSP70 [K04043]
* CPE2289: GroEL protein [K04077; EC 5.6.1.7]
* CPE1158: probable host factor-1 protein [K03666]
